Metabolic pathways - Paraburkholderia megapolitana (part 1 of 10)
KEGG pathway pmeg01100
Organism: Paraburkholderia megapolitana (Prokaryotes > Bacteria > Betaproteobacteria > Paraburkholderia)
Genes are placed on KEGG's reference pathway by orthology. The organism may not use every step.
Class: Pathway map

Fatty acid biosynthesis, elongation (module M00083, complete in this genome):
1) Acetyl-[acyl-carrier protein] + Malonyl-[acyl-carrier protein] <=> Acetoacetyl-[acp]. Acetyl-[acyl-carrier protein] + Malonyl-[acyl-carrier protein] <=> Acetoacetyl-[acp] + CO2 + Acyl-carrier protein (R04355, EC 2.3.1.179, 2.3.1.41). Catalysed by 3-oxoacyl-[acyl-carrier-protein] synthase I: FNZ07_28165, FNZ07_28185; 3-oxoacyl-[acyl-carrier-protein] synthase II: fabF (FNZ07_27500), FNZ07_28170.
2) Acetoacetyl-[acp] <=> (3R)-3-Hydroxybutanoyl-[acyl-carrier protein]. (3R)-3-Hydroxybutanoyl-[acyl-carrier protein] + NADP+ <=> Acetoacetyl-[acp] + NADPH + H+ (R04533, EC 1.1.1.100). Catalysed by 3-oxoacyl-[acyl-carrier protein] reductase: FNZ07_03820, FNZ07_12145, FNZ07_16855, FNZ07_18875, FNZ07_19470, FNZ07_21560, FNZ07_23590, fabG (FNZ07_27515), fabG (FNZ07_28175), FNZ07_28395, FNZ07_32435.
3) (3R)-3-Hydroxybutanoyl-[acyl-carrier protein] <=> But-2-enoyl-[acyl-carrier protein]. (3R)-3-Hydroxybutanoyl-[acyl-carrier protein] <=> But-2-enoyl-[acyl-carrier protein] + H2O (R04428, EC 4.2.1.59). Catalysed by 3-hydroxyacyl-[acyl-carrier-protein] dehydratase: fabZ (FNZ07_24670).
4) But-2-enoyl-[acyl-carrier protein] <=> Butyryl-[acp]. Butyryl-[acp] + NAD+ <=> But-2-enoyl-[acyl-carrier protein] + NADH + H+ (R04429, EC 1.3.1.9). Catalysed by enoyl-[acyl-carrier protein] reductase I: fabI (FNZ07_24970); enoyl-[acyl-carrier protein] reductase / trans-2-enoyl-CoA reductase (NAD+): FNZ07_03875. Alternatively: Butyryl-[acp] + NADP+ <=> But-2-enoyl-[acyl-carrier protein] + NADPH + H+ (R04430, EC 1.3.1.10). Catalysed by enoyl-[acyl-carrier protein] reductase I: fabI.
5) Butyryl-[acp] + Malonyl-[acyl-carrier protein] <=> 3-Oxohexanoyl-[acp]. Butyryl-[acp] + Malonyl-[acyl-carrier protein] <=> 3-Oxohexanoyl-[acp] + CO2 + Acyl-carrier protein (R04952, EC 2.3.1.179, 2.3.1.41). Catalysed by 3-oxoacyl-[acyl-carrier-protein] synthase I: FNZ07_28165, FNZ07_28185; 3-oxoacyl-[acyl-carrier-protein] synthase II: fabF, FNZ07_28170.
6) 3-Oxohexanoyl-[acp] <=> (3R)-3-Hydroxyhexanoyl-[acyl-carrier protein]. (3R)-3-Hydroxyhexanoyl-[acyl-carrier protein] + NADP+ <=> 3-Oxohexanoyl-[acp] + NADPH + H+ (R04953, EC 1.1.1.100). Catalysed by 3-oxoacyl-[acyl-carrier protein] reductase: FNZ07_03820, FNZ07_12145, FNZ07_16855, FNZ07_18875, FNZ07_19470, FNZ07_21560, FNZ07_23590, fabG, FNZ07_28395, FNZ07_32435.
7) (3R)-3-Hydroxyhexanoyl-[acyl-carrier protein] <=> trans-Hex-2-enoyl-[acp]. (3R)-3-Hydroxyhexanoyl-[acyl-carrier protein] <=> trans-Hex-2-enoyl-[acp] + H2O (R04954, EC 4.2.1.59). Catalysed by 3-hydroxyacyl-[acyl-carrier-protein] dehydratase: fabZ.
8) trans-Hex-2-enoyl-[acp] <=> Hexanoyl-[acp]. Hexanoyl-[acp] + NAD+ <=> trans-Hex-2-enoyl-[acp] + NADH + H+ (R04955, EC 1.3.1.9). Catalysed by enoyl-[acyl-carrier protein] reductase I: fabI; enoyl-[acyl-carrier protein] reductase / trans-2-enoyl-CoA reductase (NAD+): FNZ07_03875. Alternatively: Hexanoyl-[acp] + NADP+ <=> trans-Hex-2-enoyl-[acp] + NADPH + H+ (R04956, EC 1.3.1.10). Catalysed by enoyl-[acyl-carrier protein] reductase I: fabI.
9) Hexanoyl-[acp] + Malonyl-[acyl-carrier protein] <=> 3-Oxooctanoyl-[acp]. Hexanoyl-[acp] + Malonyl-[acyl-carrier protein] <=> 3-Oxooctanoyl-[acp] + CO2 + Acyl-carrier protein (R04957, EC 2.3.1.179, 2.3.1.41). Catalysed by 3-oxoacyl-[acyl-carrier-protein] synthase I: FNZ07_28165, FNZ07_28185; 3-oxoacyl-[acyl-carrier-protein] synthase II: fabF, FNZ07_28170.
10) 3-Oxooctanoyl-[acp] <=> (3R)-3-Hydroxyoctanoyl-[acyl-carrier protein]. (3R)-3-Hydroxyoctanoyl-[acyl-carrier protein] + NADP+ <=> 3-Oxooctanoyl-[acp] + NADPH + H+ (R04536, EC 1.1.1.100). Catalysed by 3-oxoacyl-[acyl-carrier protein] reductase: FNZ07_03820, FNZ07_12145, FNZ07_16855, FNZ07_18875, FNZ07_19470, FNZ07_21560, FNZ07_23590, fabG, FNZ07_28395, FNZ07_32435.
11) (3R)-3-Hydroxyoctanoyl-[acyl-carrier protein] <=> trans-Oct-2-enoyl-[acp]. (3R)-3-Hydroxyoctanoyl-[acyl-carrier protein] <=> trans-Oct-2-enoyl-[acp] + H2O (R04537, EC 4.2.1.59). Catalysed by 3-hydroxyacyl-[acyl-carrier-protein] dehydratase: fabZ.
12) trans-Oct-2-enoyl-[acp] <=> Octanoyl-[acp]. Octanoyl-[acp] + NAD+ <=> trans-Oct-2-enoyl-[acp] + NADH + H+ (R04958, EC 1.3.1.9). Catalysed by enoyl-[acyl-carrier protein] reductase I: fabI; enoyl-[acyl-carrier protein] reductase / trans-2-enoyl-CoA reductase (NAD+): FNZ07_03875. Alternatively: Octanoyl-[acp] + NADP+ <=> trans-Oct-2-enoyl-[acp] + NADPH + H+ (R04959, EC 1.3.1.10). Catalysed by enoyl-[acyl-carrier protein] reductase I: fabI.
13) Octanoyl-[acp] + Malonyl-[acyl-carrier protein] <=> 3-Oxodecanoyl-[acp]. Octanoyl-[acp] + Malonyl-[acyl-carrier protein] <=> 3-Oxodecanoyl-[acp] + CO2 + Acyl-carrier protein (R04960, EC 2.3.1.179, 2.3.1.41). Catalysed by 3-oxoacyl-[acyl-carrier-protein] synthase I: FNZ07_28165, FNZ07_28185; 3-oxoacyl-[acyl-carrier-protein] synthase II: fabF, FNZ07_28170.
14) 3-Oxodecanoyl-[acp] <=> (3R)-3-Hydroxydecanoyl-[acyl-carrier protein]. (3R)-3-Hydroxydecanoyl-[acyl-carrier protein] + NADP+ <=> 3-Oxodecanoyl-[acp] + NADPH (R04534, EC 1.1.1.100). Catalysed by 3-oxoacyl-[acyl-carrier protein] reductase: FNZ07_03820, FNZ07_12145, FNZ07_16855, FNZ07_18875, FNZ07_19470, FNZ07_21560, FNZ07_23590, fabG, FNZ07_28395, FNZ07_32435.
15) (3R)-3-Hydroxydecanoyl-[acyl-carrier protein] <=> trans-Dec-2-enoyl-[acp]. (3R)-3-Hydroxydecanoyl-[acyl-carrier protein] <=> trans-Dec-2-enoyl-[acp] + H2O (R04535, EC 4.2.1.59). Catalysed by 3-hydroxyacyl-[acyl-carrier-protein] dehydratase: fabZ.
16) trans-Dec-2-enoyl-[acp] <=> Decanoyl-[acp]. Decanoyl-[acp] + NAD+ <=> trans-Dec-2-enoyl-[acp] + NADH + H+ (R04961, EC 1.3.1.9). Catalysed by enoyl-[acyl-carrier protein] reductase I: fabI; enoyl-[acyl-carrier protein] reductase / trans-2-enoyl-CoA reductase (NAD+): FNZ07_03875. Alternatively: Decanoyl-[acp] + NADP+ <=> trans-Dec-2-enoyl-[acp] + NADPH + H+ (R04962, EC 1.3.1.10). Catalysed by enoyl-[acyl-carrier protein] reductase I: fabI.
17) Decanoyl-[acp] + Malonyl-[acyl-carrier protein] <=> 3-Oxododecanoyl-[acp]. Decanoyl-[acp] + Malonyl-[acyl-carrier protein] <=> 3-Oxododecanoyl-[acp] + CO2 + Acyl-carrier protein (R04963, EC 2.3.1.179, 2.3.1.41). Catalysed by 3-oxoacyl-[acyl-carrier-protein] synthase I: FNZ07_28165, FNZ07_28185; 3-oxoacyl-[acyl-carrier-protein] synthase II: fabF, FNZ07_28170.
18) 3-Oxododecanoyl-[acp] <=> (3R)-3-Hydroxydodecanoyl-[acyl-carrier protein]. (3R)-3-Hydroxydodecanoyl-[acyl-carrier protein] + NADP+ <=> 3-Oxododecanoyl-[acp] + NADPH + H+ (R04964, EC 1.1.1.100). Catalysed by 3-oxoacyl-[acyl-carrier protein] reductase: FNZ07_03820, FNZ07_12145, FNZ07_16855, FNZ07_18875, FNZ07_19470, FNZ07_21560, FNZ07_23590, fabG, FNZ07_28395, FNZ07_32435.
19) (3R)-3-Hydroxydodecanoyl-[acyl-carrier protein] <=> trans-Dodec-2-enoyl-[acp]. (3R)-3-Hydroxydodecanoyl-[acyl-carrier protein] <=> trans-Dodec-2-enoyl-[acp] + H2O (R04965, EC 4.2.1.59). Catalysed by 3-hydroxyacyl-[acyl-carrier-protein] dehydratase: fabZ.
20) trans-Dodec-2-enoyl-[acp] <=> Dodecanoyl-[acyl-carrier protein]. Dodecanoyl-[acyl-carrier protein] + NAD+ <=> trans-Dodec-2-enoyl-[acp] + NADH + H+ (R04724, EC 1.3.1.9). Catalysed by enoyl-[acyl-carrier protein] reductase I: fabI; enoyl-[acyl-carrier protein] reductase / trans-2-enoyl-CoA reductase (NAD+): FNZ07_03875. Alternatively: Dodecanoyl-[acyl-carrier protein] + NADP+ <=> trans-Dodec-2-enoyl-[acp] + NADPH + H+ (R04725, EC 1.3.1.10). Catalysed by enoyl-[acyl-carrier protein] reductase I: fabI.
21) Dodecanoyl-[acyl-carrier protein] + Malonyl-[acyl-carrier protein] <=> 3-Oxotetradecanoyl-[acp]. Dodecanoyl-[acyl-carrier protein] + Malonyl-[acyl-carrier protein] <=> 3-Oxotetradecanoyl-[acp] + CO2 + Acyl-carrier protein (R04726, EC 2.3.1.179, 2.3.1.41). Catalysed by 3-oxoacyl-[acyl-carrier-protein] synthase I: FNZ07_28165, FNZ07_28185; 3-oxoacyl-[acyl-carrier-protein] synthase II: fabF, FNZ07_28170.
22) 3-Oxotetradecanoyl-[acp] <=> (3R)-3-Hydroxytetradecanoyl-[acyl-carrier protein]. (3R)-3-Hydroxytetradecanoyl-[acyl-carrier protein] + NADP+ <=> 3-Oxotetradecanoyl-[acp] + NADPH + H+ (R04566, EC 1.1.1.100). Catalysed by 3-oxoacyl-[acyl-carrier protein] reductase: FNZ07_03820, FNZ07_12145, FNZ07_16855, FNZ07_18875, FNZ07_19470, FNZ07_21560, FNZ07_23590, fabG, FNZ07_28395, FNZ07_32435.
23) (3R)-3-Hydroxytetradecanoyl-[acyl-carrier protein] <=> trans-Tetradec-2-enoyl-[acp]. (3R)-3-Hydroxytetradecanoyl-[acyl-carrier protein] <=> trans-Tetradec-2-enoyl-[acp] + H2O (R04568, EC 4.2.1.59). Catalysed by 3-hydroxyacyl-[acyl-carrier-protein] dehydratase: fabZ.
24) trans-Tetradec-2-enoyl-[acp] <=> Tetradecanoyl-[acp]. Tetradecanoyl-[acp] + NAD+ <=> trans-Tetradec-2-enoyl-[acp] + NADH + H+ (R04966, EC 1.3.1.9). Catalysed by enoyl-[acyl-carrier protein] reductase I: fabI; enoyl-[acyl-carrier protein] reductase / trans-2-enoyl-CoA reductase (NAD+): FNZ07_03875. Alternatively: Tetradecanoyl-[acp] + NADP+ <=> trans-Tetradec-2-enoyl-[acp] + NADPH + H+ (R04967, EC 1.3.1.10). Catalysed by enoyl-[acyl-carrier protein] reductase I: fabI.
25) Tetradecanoyl-[acp] + Malonyl-[acyl-carrier protein] <=> 3-Oxohexadecanoyl-[acp]. Tetradecanoyl-[acp] + Malonyl-[acyl-carrier protein] <=> 3-Oxohexadecanoyl-[acp] + CO2 + Acyl-carrier protein (R04968, EC 2.3.1.179, 2.3.1.41). Catalysed by 3-oxoacyl-[acyl-carrier-protein] synthase I: FNZ07_28165, FNZ07_28185; 3-oxoacyl-[acyl-carrier-protein] synthase II: fabF, FNZ07_28170.
26) 3-Oxohexadecanoyl-[acp] <=> (3R)-3-Hydroxypalmitoyl-[acyl-carrier protein]. (3R)-3-Hydroxypalmitoyl-[acyl-carrier protein] + NADP+ <=> 3-Oxohexadecanoyl-[acp] + NADPH + H+ (R04543, EC 1.1.1.100). Catalysed by 3-oxoacyl-[acyl-carrier protein] reductase: FNZ07_03820, FNZ07_12145, FNZ07_16855, FNZ07_18875, FNZ07_19470, FNZ07_21560, FNZ07_23590, fabG, FNZ07_28395, FNZ07_32435.
27) (3R)-3-Hydroxypalmitoyl-[acyl-carrier protein] <=> trans-Hexadec-2-enoyl-[acp]. (3R)-3-Hydroxypalmitoyl-[acyl-carrier protein] <=> trans-Hexadec-2-enoyl-[acp] + H2O (R04544, EC 4.2.1.59). Catalysed by 3-hydroxyacyl-[acyl-carrier-protein] dehydratase: fabZ.
28) trans-Hexadec-2-enoyl-[acp] <=> Hexadecanoyl-[acp]. Hexadecanoyl-[acp] + NAD+ <=> trans-Hexadec-2-enoyl-[acp] + NADH + H+ (R04969, EC 1.3.1.9). Catalysed by enoyl-[acyl-carrier protein] reductase I: fabI; enoyl-[acyl-carrier protein] reductase / trans-2-enoyl-CoA reductase (NAD+): FNZ07_03875. Alternatively: Hexadecanoyl-[acp] + NADP+ <=> trans-Hexadec-2-enoyl-[acp] + NADPH + H+ (R04970, EC 1.3.1.10). Catalysed by enoyl-[acyl-carrier protein] reductase I: fabI.

beta-Oxidation (module M00087, complete in this genome):
1) Palmitoyl-CoA <=> trans-Hexadec-2-enoyl-CoA. Palmitoyl-CoA + FAD <=> trans-Hexadec-2-enoyl-CoA + FADH2 (R01279, EC 1.3.8.7, 1.3.99.-). Catalysed by acyl-CoA dehydrogenase: FNZ07_03650, FNZ07_05310, FNZ07_19915, FNZ07_21770, FNZ07_28845, FNZ07_30155; acyl-CoA dehydrogenase: FNZ07_21565.
2) trans-Hexadec-2-enoyl-CoA <=> (S)-3-Hydroxyhexadecanoyl-CoA. (S)-3-Hydroxyhexadecanoyl-CoA <=> trans-Hexadec-2-enoyl-CoA + H2O (R04738, EC 4.2.1.17). Catalysed by enoyl-CoA hydratase: FNZ07_30985.
3) (S)-3-Hydroxyhexadecanoyl-CoA <=> 3-Oxopalmitoyl-CoA. (S)-3-Hydroxyhexadecanoyl-CoA + NAD+ <=> 3-Oxopalmitoyl-CoA + NADH + H+ (R04737, EC 1.1.1.35). Catalysed by 3-hydroxyacyl-CoA dehydrogenase: FNZ07_22735, FNZ07_30520.
4) 3-Oxopalmitoyl-CoA <=> Tetradecanoyl-CoA + Acetyl-CoA. Tetradecanoyl-CoA + Acetyl-CoA <=> CoA + 3-Oxopalmitoyl-CoA (R03991, EC 2.3.1.16). Catalysed by acetyl-CoA acyltransferase: FNZ07_22745, FNZ07_30515.
5) Tetradecanoyl-CoA <=> trans-Tetradec-2-enoyl-CoA. Tetradecanoyl-CoA + FAD <=> trans-Tetradec-2-enoyl-CoA + FADH2 (R03990, EC 1.3.8.7, 1.3.99.-). Catalysed by acyl-CoA dehydrogenase: FNZ07_03650, FNZ07_05310, FNZ07_19915, FNZ07_21770, FNZ07_28845, FNZ07_30155; acyl-CoA dehydrogenase: FNZ07_21565.
6) trans-Tetradec-2-enoyl-CoA <=> (S)-3-Hydroxytetradecanoyl-CoA. (S)-3-Hydroxytetradecanoyl-CoA <=> trans-Tetradec-2-enoyl-CoA + H2O (R04740, EC 4.2.1.17). Catalysed by enoyl-CoA hydratase: FNZ07_30985.
7) (S)-3-Hydroxytetradecanoyl-CoA <=> 3-Oxotetradecanoyl-CoA. (S)-3-Hydroxytetradecanoyl-CoA + NAD+ <=> 3-Oxotetradecanoyl-CoA + NADH (R04739, EC 1.1.1.35). Catalysed by 3-hydroxyacyl-CoA dehydrogenase: FNZ07_22735, FNZ07_30520.
8) 3-Oxotetradecanoyl-CoA <=> Lauroyl-CoA + Acetyl-CoA. Lauroyl-CoA + Acetyl-CoA <=> CoA + 3-Oxotetradecanoyl-CoA (R03858, EC 2.3.1.16). Catalysed by acetyl-CoA acyltransferase: FNZ07_22745, FNZ07_30515.
9) Lauroyl-CoA <=> 2-trans-Dodecenoyl-CoA. Lauroyl-CoA + FAD <=> 2-trans-Dodecenoyl-CoA + FADH2 (R03857, EC 1.3.8.7, 1.3.99.-). Catalysed by acyl-CoA dehydrogenase: FNZ07_03650, FNZ07_05310, FNZ07_19915, FNZ07_21770, FNZ07_28845, FNZ07_30155; acyl-CoA dehydrogenase: FNZ07_21565.
10) 2-trans-Dodecenoyl-CoA <=> (S)-3-Hydroxydodecanoyl-CoA. (S)-3-Hydroxydodecanoyl-CoA <=> 2-trans-Dodecenoyl-CoA + H2O (R04170, EC 4.2.1.17). Catalysed by enoyl-CoA hydratase: FNZ07_30985.
11) (S)-3-Hydroxydodecanoyl-CoA <=> 3-Oxododecanoyl-CoA. (S)-3-Hydroxydodecanoyl-CoA + NAD+ <=> 3-Oxododecanoyl-CoA + NADH + H+ (R04741, EC 1.1.1.35). Catalysed by 3-hydroxyacyl-CoA dehydrogenase: FNZ07_22735, FNZ07_30520.
12) 3-Oxododecanoyl-CoA <=> Decanoyl-CoA + Acetyl-CoA. Decanoyl-CoA + Acetyl-CoA <=> CoA + 3-Oxododecanoyl-CoA (R04742, EC 2.3.1.16). Catalysed by acetyl-CoA acyltransferase: FNZ07_22745, FNZ07_30515.
13) Decanoyl-CoA <=> trans-Dec-2-enoyl-CoA. Decanoyl-CoA + FAD <=> trans-Dec-2-enoyl-CoA + FADH2 (R04754, EC 1.3.8.7, 1.3.99.-). Catalysed by acyl-CoA dehydrogenase: FNZ07_03650, FNZ07_05310, FNZ07_19915, FNZ07_21770, FNZ07_28845, FNZ07_30155; acyl-CoA dehydrogenase: FNZ07_21565.
14) trans-Dec-2-enoyl-CoA <=> (S)-Hydroxydecanoyl-CoA. (S)-Hydroxydecanoyl-CoA <=> trans-Dec-2-enoyl-CoA + H2O (R04744, EC 4.2.1.17). Catalysed by enoyl-CoA hydratase: FNZ07_30985.
15) (S)-Hydroxydecanoyl-CoA <=> 3-Oxodecanoyl-CoA. (S)-Hydroxydecanoyl-CoA + NAD+ <=> 3-Oxodecanoyl-CoA + NADH + H+ (R04743, EC 1.1.1.35). Catalysed by 3-hydroxyacyl-CoA dehydrogenase: FNZ07_22735, FNZ07_30520.
16) 3-Oxodecanoyl-CoA <=> Octanoyl-CoA + Acetyl-CoA. Octanoyl-CoA + Acetyl-CoA <=> CoA + 3-Oxodecanoyl-CoA (R03778, EC 2.3.1.16). Catalysed by acetyl-CoA acyltransferase: FNZ07_22745, FNZ07_30515.
17) Octanoyl-CoA <=> trans-Oct-2-enoyl-CoA. Octanoyl-CoA + FAD <=> trans-Oct-2-enoyl-CoA + FADH2 (R03777, EC 1.3.8.7, 1.3.99.-). Catalysed by acyl-CoA dehydrogenase: FNZ07_03650, FNZ07_05310, FNZ07_19915, FNZ07_21770, FNZ07_28845, FNZ07_30155; acyl-CoA dehydrogenase: FNZ07_21565.
18) trans-Oct-2-enoyl-CoA <=> (S)-3-Hydroxyoctanoyl-CoA. (S)-3-Hydroxyoctanoyl-CoA <=> trans-Oct-2-enoyl-CoA + H2O (R04746, EC 4.2.1.17). Catalysed by enoyl-CoA hydratase: FNZ07_30985.
19) (S)-3-Hydroxyoctanoyl-CoA <=> 3-Oxooctanoyl-CoA. (S)-3-Hydroxyoctanoyl-CoA + NAD+ <=> 3-Oxooctanoyl-CoA + NADH + H+ (R04745, EC 1.1.1.35). Catalysed by 3-hydroxyacyl-CoA dehydrogenase: FNZ07_22735, FNZ07_30520.
20) 3-Oxooctanoyl-CoA <=> Hexanoyl-CoA + Acetyl-CoA. Hexanoyl-CoA + Acetyl-CoA <=> CoA + 3-Oxooctanoyl-CoA (R04747, EC 2.3.1.16). Catalysed by acetyl-CoA acyltransferase: FNZ07_22745, FNZ07_30515.
21) Hexanoyl-CoA <=> trans-Hex-2-enoyl-CoA. Hexanoyl-CoA + FAD <=> trans-Hex-2-enoyl-CoA + FADH2 (R04751, EC 1.3.8.7, 1.3.99.-). Catalysed by acyl-CoA dehydrogenase: FNZ07_03650, FNZ07_05310, FNZ07_19915, FNZ07_21770, FNZ07_28845, FNZ07_30155; acyl-CoA dehydrogenase: FNZ07_21565.
22) trans-Hex-2-enoyl-CoA <=> (S)-Hydroxyhexanoyl-CoA. (S)-Hydroxyhexanoyl-CoA <=> trans-Hex-2-enoyl-CoA + H2O (R04749, EC 4.2.1.17). Catalysed by enoyl-CoA hydratase: FNZ07_30985.
23) (S)-Hydroxyhexanoyl-CoA <=> 3-Oxohexanoyl-CoA. (S)-Hydroxyhexanoyl-CoA + NAD+ <=> 3-Oxohexanoyl-CoA + NADH + H+ (R04748, EC 1.1.1.35). Catalysed by 3-hydroxyacyl-CoA dehydrogenase: FNZ07_22735, FNZ07_30520.
24) 3-Oxohexanoyl-CoA <=> Butanoyl-CoA + Acetyl-CoA. Acetyl-CoA + Butanoyl-CoA <=> CoA + 3-Oxohexanoyl-CoA (R01177, EC 2.3.1.16, 2.3.1.9). Catalysed by acetyl-CoA C-acetyltransferase: FNZ07_14915, FNZ07_21550, FNZ07_22330, FNZ07_22360, FNZ07_22745; acetyl-CoA acyltransferase: FNZ07_22745, FNZ07_30515.
25) Butanoyl-CoA <=> Crotonoyl-CoA. Butanoyl-CoA + FAD <=> FADH2 + Crotonoyl-CoA (R01175, EC 1.3.8.7, 1.3.99.-). Catalysed by acyl-CoA dehydrogenase: FNZ07_03650, FNZ07_05310, FNZ07_19915, FNZ07_21770, FNZ07_28845, FNZ07_30155; acyl-CoA dehydrogenase: FNZ07_21565.
26) Crotonoyl-CoA <=> (S)-3-Hydroxybutanoyl-CoA. (S)-3-Hydroxybutanoyl-CoA <=> Crotonoyl-CoA + H2O (R03026, EC 4.2.1.17). Catalysed by enoyl-CoA hydratase: FNZ07_30985.
27) (S)-3-Hydroxybutanoyl-CoA <=> Acetoacetyl-CoA. (S)-3-Hydroxybutanoyl-CoA + NAD+ <=> Acetoacetyl-CoA + NADH + H+ (R01975, EC 1.1.1.35). Catalysed by 3-hydroxyacyl-CoA dehydrogenase: FNZ07_22735, FNZ07_30520.
28) Acetoacetyl-CoA <=> Acetyl-CoA. 2 Acetyl-CoA <=> CoA + Acetoacetyl-CoA (R00238, EC 2.3.1.16, 2.3.1.9). Catalysed by acetyl-CoA C-acetyltransferase: FNZ07_14915, FNZ07_21550, FNZ07_22330, FNZ07_22360, FNZ07_22745; acetyl-CoA acyltransferase: FNZ07_22745, FNZ07_30515.

Tetrahydrofolate biosynthesis, GTP => THF (module M00126, complete in this genome):
1) GTP <=> Formamidopyrimidine nucleoside triphosphate. GTP + H2O <=> Formamidopyrimidine nucleoside triphosphate (R00428, EC 3.5.4.16). Catalysed by GTP cyclohydrolase IA: folE (FNZ07_07610); GTP cyclohydrolase IB: FNZ07_06495.
2) Formamidopyrimidine nucleoside triphosphate <=> 2,5-Diaminopyrimidine nucleoside triphosphate. Formamidopyrimidine nucleoside triphosphate + H2O <=> 2,5-Diaminopyrimidine nucleoside triphosphate + Formate (R05046, EC 3.5.4.16). Catalysed by GTP cyclohydrolase IA: folE; GTP cyclohydrolase IB: FNZ07_06495.
3) 2,5-Diaminopyrimidine nucleoside triphosphate <=> 2,5-Diamino-6-(5'-triphosphoryl-3',4'-trihydroxy-2'-oxopentyl)-amino-4-oxopyrimidine (R05048, EC 3.5.4.16). Catalysed by GTP cyclohydrolase IA: folE; GTP cyclohydrolase IB: FNZ07_06495.
4) 2,5-Diamino-6-(5'-triphosphoryl-3',4'-trihydroxy-2'-oxopentyl)-amino-4-oxopyrimidine <=> 7,8-Dihydroneopterin 3'-triphosphate. 7,8-Dihydroneopterin 3'-triphosphate + H2O <=> 2,5-Diamino-6-(5'-triphosphoryl-3',4'-trihydroxy-2'-oxopentyl)-amino-4-oxopyrimidine (R04639, EC 3.5.4.16). Catalysed by GTP cyclohydrolase IA: folE; GTP cyclohydrolase IB: FNZ07_06495.
5) 7,8-Dihydroneopterin 3'-triphosphate <=> Dihydroneopterin phosphate. 7,8-Dihydroneopterin 3'-triphosphate + H2O <=> Dihydroneopterin phosphate + Diphosphate (R04638, EC 3.6.1.67). Catalysed by dihydroneopterin triphosphate diphosphatase: nudB (FNZ07_30540).
6) Dihydroneopterin phosphate <=> 7,8-Dihydroneopterin. Reaction R04621. No gene is listed for this step.
7) 7,8-Dihydroneopterin <=> 6-(Hydroxymethyl)-7,8-dihydropterin. 7,8-Dihydroneopterin <=> Glycolaldehyde + 6-(Hydroxymethyl)-7,8-dihydropterin (R03504, EC 4.1.2.25). Catalysed by 7,8-dihydroneopterin aldolase/epimerase/oxygenase: FNZ07_10100, FNZ07_32275.
8) 6-(Hydroxymethyl)-7,8-dihydropterin <=> 6-Hydroxymethyl-7,8-dihydropterin diphosphate. ATP + 6-(Hydroxymethyl)-7,8-dihydropterin <=> AMP + 6-Hydroxymethyl-7,8-dihydropterin diphosphate (R03503, EC 2.7.6.3). Catalysed by 2-amino-4-hydroxy-6-hydroxymethyldihydropteridine diphosphokinase: folK (FNZ07_16390).
9) From the product of step 7: 6-(Hydroxymethyl)-7,8-dihydropterin <=> Dihydropteroate. 6-(Hydroxymethyl)-7,8-dihydropterin + 4-Aminobenzoate <=> Dihydropteroate + H2O (R03066, EC 2.5.1.15). Catalysed by dihydropteroate synthase: folP (FNZ07_27030).
10) From the product of step 8: 6-Hydroxymethyl-7,8-dihydropterin diphosphate <=> Dihydropteroate. 6-Hydroxymethyl-7,8-dihydropterin diphosphate + 4-Aminobenzoate <=> Diphosphate + Dihydropteroate (R03067, EC 2.5.1.15). Catalysed by dihydropteroate synthase: folP.
11) Dihydropteroate <=> Dihydrofolate. ATP + Dihydropteroate + L-Glutamate <=> ADP + Orthophosphate + Dihydrofolate (R02237, EC 6.3.2.12, 6.3.2.17). Catalysed by dihydrofolate synthase / folylpolyglutamate synthase: folC (FNZ07_06190).
12) Dihydrofolate <=> Tetrahydrofolate. Tetrahydrofolate + NAD+ <=> Dihydrofolate + NADH + H+ (R00936, EC 1.5.1.3). Catalysed by dihydrofolate reductase: FNZ07_27785; dihydrofolate reductase (trimethoprim resistance protein): FNZ07_10935. Alternatively: Tetrahydrofolate + NADP+ <=> Dihydrofolate + NADPH + H+ (R00939, EC 1.5.1.3). Catalysed by dihydrofolate reductase: FNZ07_27785; dihydrofolate reductase (trimethoprim resistance protein): FNZ07_10935.

Pentose phosphate pathway (Pentose phosphate cycle) (module M00004, complete in this genome):
1) beta-D-Glucose 6-phosphate <=> D-Glucono-1,5-lactone 6-phosphate. beta-D-Glucose 6-phosphate + NADP+ <=> D-Glucono-1,5-lactone 6-phosphate + NADPH + H+ (R02736, EC 1.1.1.363, 1.1.1.49). Catalysed by glucose-6-phosphate 1-dehydrogenase: FNZ07_05370, zwf (FNZ07_10025), zwf (FNZ07_28645). Alternatively: beta-D-Glucose 6-phosphate + NAD+ <=> D-Glucono-1,5-lactone 6-phosphate + NADH + H+ (R10907, EC 1.1.1.363). Catalysed by glucose-6-phosphate 1-dehydrogenase: FNZ07_05370, zwf.
2) D-Glucono-1,5-lactone 6-phosphate <=> 6-Phospho-D-gluconate. D-Glucono-1,5-lactone 6-phosphate + H2O <=> 6-Phospho-D-gluconate (R02035, EC 3.1.1.31). Catalysed by 6-phosphogluconolactonase: pgl (FNZ07_28650); 6-phosphogluconolactonase: FNZ07_19310.
3) 6-Phospho-D-gluconate <=> D-Ribulose 5-phosphate. 6-Phospho-D-gluconate + NADP+ <=> D-Ribulose 5-phosphate + CO2 + NADPH + H+ (R01528, EC 1.1.1.44). Catalysed by 6-phosphogluconate dehydrogenase: gndA (FNZ07_02270), gnd (FNZ07_09830). Alternatively: 6-Phospho-D-gluconate + NAD+ <=> D-Ribulose 5-phosphate + CO2 + NADH + H+ (R10221, EC 1.1.1.343). Catalysed by 6-phosphogluconate dehydrogenase: gndA, gnd.
4) D-Ribulose 5-phosphate <=> D-Xylulose 5-phosphate (R01529, EC 5.1.3.1). Catalysed by ribulose-phosphate 3-epimerase: FNZ07_31025.
5) From the product of step 3: D-Ribulose 5-phosphate <=> D-Ribose 5-phosphate. D-Ribose 5-phosphate <=> D-Ribulose 5-phosphate (R01056, EC 5.3.1.6). Catalysed by ribose 5-phosphate isomerase A: rpiA (FNZ07_21705).
6) D-Ribose 5-phosphate + D-Xylulose 5-phosphate <=> Sedoheptulose 7-phosphate + D-Glyceraldehyde 3-phosphate. Sedoheptulose 7-phosphate + D-Glyceraldehyde 3-phosphate <=> D-Ribose 5-phosphate + D-Xylulose 5-phosphate (R01641, EC 2.2.1.1). Catalysed by transketolase: tkt (FNZ07_09825), tkt (FNZ07_15905).
7) Sedoheptulose 7-phosphate + D-Glyceraldehyde 3-phosphate <=> D-Erythrose 4-phosphate + D-Fructose 6-phosphate (R08575, EC 2.2.1.2). Catalysed by transaldolase: tal (FNZ07_19240).
8) D-Erythrose 4-phosphate + D-Xylulose 5-phosphate <=> D-Fructose 6-phosphate + D-Glyceraldehyde 3-phosphate. D-Fructose 6-phosphate + D-Glyceraldehyde 3-phosphate <=> D-Erythrose 4-phosphate + D-Xylulose 5-phosphate (R01067, EC 2.2.1.1). Catalysed by transketolase: tkt.
9) D-Fructose 6-phosphate <=> alpha-D-Glucose 6-phosphate. alpha-D-Glucose 6-phosphate <=> D-Fructose 6-phosphate (R13199, EC 5.3.1.9). Catalysed by glucose-6-phosphate isomerase: FNZ07_22680.
10) alpha-D-Glucose 6-phosphate <=> beta-D-Glucose 6-phosphate (R02739, EC 5.3.1.9). Catalysed by glucose-6-phosphate isomerase: FNZ07_22680.

Citrate cycle (TCA cycle, Krebs cycle) (module M00009, complete in this genome):
1) Acetyl-CoA + Oxaloacetate <=> Citrate. Citrate + CoA <=> Acetyl-CoA + H2O + Oxaloacetate (R00351, EC 2.3.3.1, 2.3.3.5). Catalysed by citrate synthase: gltA (FNZ07_00770), gltA (FNZ07_06065), FNZ07_11870, FNZ07_20435, FNZ07_29485; 2-methylcitrate synthase: prpC (FNZ07_06020), prpC (FNZ07_10640).
2) Citrate <=> Isocitrate. Citrate <=> cis-Aconitate + H2O (R01325, EC 4.2.1.3). Catalysed by aconitate hydratase: acnA (FNZ07_03160), acnA (FNZ07_06005). Then: Isocitrate <=> cis-Aconitate + H2O (R01900, EC 4.2.1.3). Catalysed by aconitate hydratase: acnA. Alternatively: Citrate <=> Isocitrate (R01324, EC 4.2.1.3). Catalysed by aconitate hydratase: acnA.
3) Isocitrate <=> 2-Oxoglutarate. Isocitrate + NADP+ <=> Oxalosuccinate + NADPH + H+ (R01899, EC 1.1.1.42). Catalysed by isocitrate dehydrogenase: FNZ07_29420. Then: Oxalosuccinate <=> 2-Oxoglutarate + CO2 (R00268, EC 1.1.1.42). Catalysed by isocitrate dehydrogenase: FNZ07_29420. Alternatively: Isocitrate + NADP+ <=> 2-Oxoglutarate + CO2 + NADPH + H+ (R00267, EC 1.1.1.42). Catalysed by isocitrate dehydrogenase: FNZ07_29420.
4) 2-Oxoglutarate + Enzyme N6-(lipoyl)lysine => [Dihydrolipoyllysine-residue succinyltransferase] S-succinyldihydrolipoyllysine. 2-Oxoglutarate + Thiamin diphosphate <=> 3-Carboxy-1-hydroxypropyl-ThPP + CO2 (R00621, EC 1.2.4.2). Catalysed by 2-oxoglutarate dehydrogenase E1 component: FNZ07_21375. Then: 3-Carboxy-1-hydroxypropyl-ThPP + Enzyme N6-(lipoyl)lysine <=> [Dihydrolipoyllysine-residue succinyltransferase] S-succinyldihydrolipoyllysine + Thiamin diphosphate (R03316, EC 1.2.4.2). Catalysed by 2-oxoglutarate dehydrogenase E1 component: FNZ07_21375. Alternatively: 2-Oxoglutarate + Enzyme N6-(lipoyl)lysine <=> [Dihydrolipoyllysine-residue succinyltransferase] S-succinyldihydrolipoyllysine + CO2 (R01700, EC 1.2.4.2). Catalysed by 2-oxoglutarate dehydrogenase E1 component: FNZ07_21375.
5) [Dihydrolipoyllysine-residue succinyltransferase] S-succinyldihydrolipoyllysine => Succinyl-CoA + Enzyme N6-(dihydrolipoyl)lysine. Succinyl-CoA + Enzyme N6-(dihydrolipoyl)lysine <=> CoA + [Dihydrolipoyllysine-residue succinyltransferase] S-succinyldihydrolipoyllysine (R02570, EC 2.3.1.61). Catalysed by 2-oxoglutarate dehydrogenase E2 component (dihydrolipoamide succinyltransferase): odhB (FNZ07_21380).
6) Enzyme N6-(dihydrolipoyl)lysine <=> Enzyme N6-(lipoyl)lysine. Enzyme N6-(dihydrolipoyl)lysine + NAD+ <=> Enzyme N6-(lipoyl)lysine + NADH + H+ (R07618, EC 1.8.1.4). Catalysed by dihydrolipoyl dehydrogenase: lpdA (FNZ07_21385), lpdA (FNZ07_25420).
7) Succinyl-CoA <=> Succinate. ATP + Succinate + CoA <=> ADP + Orthophosphate + Succinyl-CoA (R00405, EC 6.2.1.5). Catalysed by succinyl-CoA synthetase alpha subunit: sucD (FNZ07_30050); succinyl-CoA synthetase beta subunit: sucC (FNZ07_30055).
8) Succinate <=> Fumarate. Quinone + Succinate <=> Hydroquinone + Fumarate (R02164, EC 1.3.5.1). Catalysed by succinate dehydrogenase flavoprotein subunit: FNZ07_06050; succinate dehydrogenase iron-sulfur subunit: FNZ07_06055; succinate dehydrogenase cytochrome b subunit: sdhC (FNZ07_06040); succinate dehydrogenase membrane anchor subunit: sdhD (FNZ07_06045).
9) Fumarate <=> (S)-Malate. (S)-Malate <=> Fumarate + H2O (R01082, EC 4.2.1.2). Catalysed by fumarate hydratase, class I: FNZ07_20140; fumarate hydratase, class II: fumC (FNZ07_27715).
10) (S)-Malate <=> Oxaloacetate. (S)-Malate + NAD+ <=> Oxaloacetate + NADH + H+ (R00342, EC 1.1.1.37). Catalysed by malate dehydrogenase: FNZ07_06030.

Valine/isoleucine biosynthesis, pyruvate => valine / 2-oxobutanoate => isoleucine (module M00019, complete in this genome):
1) Pyruvate <=> (S)-2-Acetolactate. (S)-2-Acetolactate + CO2 <=> 2 Pyruvate (R00226, EC 2.2.1.6). Catalysed by acetolactate synthase I/II/III large subunit: FNZ07_18175, FNZ07_19340, FNZ07_19695, FNZ07_20475, FNZ07_33090; acetolactate synthase I/III small subunit: ilvN (FNZ07_19700).
2) (S)-2-Acetolactate <=> 3-Hydroxy-3-methyl-2-oxobutanoic acid (R05071, EC 1.1.1.86). Catalysed by ketol-acid reductoisomerase: ilvC (FNZ07_19705).
3) 3-Hydroxy-3-methyl-2-oxobutanoic acid => (R)-2,3-Dihydroxy-3-methylbutanoate. (R)-2,3-Dihydroxy-3-methylbutanoate + NADP+ <=> 3-Hydroxy-3-methyl-2-oxobutanoic acid + NADPH + H+ (R04440, EC 1.1.1.86). Catalysed by ketol-acid reductoisomerase: ilvC.
* Alternative to steps 2-3: (S)-2-Acetolactate => (R)-2,3-Dihydroxy-3-methylbutanoate. (R)-2,3-Dihydroxy-3-methylbutanoate + NADP+ <=> (S)-2-Acetolactate + NADPH + H+ (R04439, EC 1.1.1.86). Catalysed by ketol-acid reductoisomerase: ilvC.
4) (R)-2,3-Dihydroxy-3-methylbutanoate <=> 3-Methyl-2-oxobutanoic acid. (R)-2,3-Dihydroxy-3-methylbutanoate <=> 3-Methyl-2-oxobutanoic acid + H2O (R04441, EC 4.2.1.9). Catalysed by dihydroxy-acid dehydratase: ilvD (FNZ07_09200), ilvD (FNZ07_18625).
5) 3-Methyl-2-oxobutanoic acid <=> L-Valine. L-Valine + 2-Oxoglutarate <=> 3-Methyl-2-oxobutanoic acid + L-Glutamate (R01214, EC 2.6.1.42). Catalysed by branched-chain amino acid aminotransferase: FNZ07_29995.
6) New starting compound: 2-Oxobutanoate <=> (S)-2-Aceto-2-hydroxybutanoate. Pyruvate + 2-Oxobutanoate <=> (S)-2-Aceto-2-hydroxybutanoate + CO2 (R08648, EC 2.2.1.6). Catalysed by acetolactate synthase I/II/III large subunit: FNZ07_18175, FNZ07_19340, FNZ07_19695, FNZ07_20475, FNZ07_33090; acetolactate synthase I/III small subunit: ilvN.
7) (S)-2-Aceto-2-hydroxybutanoate <=> (R)-3-Hydroxy-3-methyl-2-oxopentanoate (R05069, EC 1.1.1.86). Catalysed by ketol-acid reductoisomerase: ilvC.
8) (R)-3-Hydroxy-3-methyl-2-oxopentanoate => (R)-2,3-Dihydroxy-3-methylpentanoate. (R)-2,3-Dihydroxy-3-methylpentanoate + NADP+ <=> (R)-3-Hydroxy-3-methyl-2-oxopentanoate + NADPH + H+ (R05068, EC 1.1.1.86). Catalysed by ketol-acid reductoisomerase: ilvC.
9) (R)-2,3-Dihydroxy-3-methylpentanoate <=> (S)-3-Methyl-2-oxopentanoic acid. (R)-2,3-Dihydroxy-3-methylpentanoate <=> (S)-3-Methyl-2-oxopentanoic acid + H2O (R05070, EC 4.2.1.9). Catalysed by dihydroxy-acid dehydratase: ilvD.
10) (S)-3-Methyl-2-oxopentanoic acid <=> L-Isoleucine. L-Isoleucine + 2-Oxoglutarate <=> (S)-3-Methyl-2-oxopentanoic acid + L-Glutamate (R02199, EC 2.6.1.42). Catalysed by branched-chain amino acid aminotransferase: FNZ07_29995.
